L-valine degradation II in an organism or community that the file does not name
Subsystem of ER (cumbof/muODE), a genome-scale metabolic model of an organism or community that the file does not name. It holds 24 reactions and 6 genes.

- NAD + Ethanol ⇌ H+ + NADH + Acetaldehyde in the cytosol. Ethanol:NAD+ oxidoreductase (EC 1.1.1.1), encoded by CP001107_1_1973 or CP001107_1_86 or CP001107_1_946.
- NAD + Glycerol ⇌ H+ + NADH + D-Glyceraldehyde in the cytosol. Glycerol:NAD+ oxidoreductase (EC 1.1.1.21), encoded by CP001107_1_1973 or CP001107_1_2208 or CP001107_1_3064 or CP001107_1_86 or CP001107_1_946.
- 2-Oxoglutarate + L-Leucine ⇌ L-Glutamate + 4MOP in the cytosol. L-Leucine:2-oxoglutarate aminotransferase (EC 2.6.1.42), encoded by CP001107_1_2104.
- 2-Oxoglutarate + L-Valine ⇌ L-Glutamate + 3-Methyl-2-oxobutanoate in the cytosol. L-Valine:2-oxoglutarate aminotransferase (EC 2.6.1.42), encoded by CP001107_1_2104.
- 2-Oxoglutarate + L-Isoleucine ⇌ L-Glutamate + 3MOP in the cytosol. L-Isoleucine:2-oxoglutarate aminotransferase (EC 2.6.1.42), encoded by CP001107_1_2104.
- H+ + 3MOP → CO2 + 2-Methylbutanal in the cytosol. (3S)-3-Methyl-2-oxopentanoate carboxy-lyase (EC 4.1.1.72), no gene assigned.
- NAD + Retinol ⇌ H+ + NADH + Retinal in the cytosol. Retinol:NAD+ oxidoreductase (EC 1.1.1.1), encoded by CP001107_1_1973 or CP001107_1_86 or CP001107_1_946.
- NADH + Mevaldate → NAD + Mevalonic acid in the cytosol. (R)-Mevalonate:NAD+ oxidoreductase (EC 1.1.1.1), encoded by CP001107_1_1973 or CP001107_1_86 or CP001107_1_946.
- H+ + NADH + Propanal ⇌ NAD + Optal in the cytosol. Propane-1,3-diol:NAD+ 1-oxidoreductase (EC 1.1.1.1), encoded by CP001107_1_1973 or CP001107_1_86 or CP001107_1_946.
- NAD + 2-phenylethanol ⇌ H+ + NADH + alpha-Tolualdehyde in the cytosol. Phenylethylalcohol:NAD+ oxidoreductase (EC 1.1.1.1), encoded by CP001107_1_1973 or CP001107_1_86 or CP001107_1_946.
- NAD + Tyrosol ⇌ H+ + NADH + 4-Hydroxyphenylacetaldehyde in the cytosol. 4-Hydroxyphenylethanol:NAD+ oxidoreductase (EC 1.1.1.1), encoded by CP001107_1_1973 or CP001107_1_86 or CP001107_1_946.
- NAD + 5beta-Cholestane-3alpha,7alpha,26-triol ⇌ H+ + NADH + 3alpha,7alpha-Dihydroxy-5beta-cholestan-26-al in the cytosol. rxn03282 (EC 1.1.1.1), encoded by CP001107_1_1973 or CP001107_1_86 or CP001107_1_946.
- NAD + 3,4-Dihydroxyphenylethyleneglycol ⇌ H+ + NADH + 3,4-Dihydroxymandelaldehyde in the cytosol. 3,4-Dihydroxyphenylethyleneglycol:NAD+ oxidoreductase (EC 1.1.1.1), encoded by CP001107_1_1973 or CP001107_1_86 or CP001107_1_946.
- NAD + Isoamyl alcohol ⇌ H+ + NADH + 3-Methylbutanal in the cytosol. 3-Methylbutanol:NAD(P) oxidoreductase (EC 1.1.1.1), encoded by CP001107_1_1973 or CP001107_1_86 or CP001107_1_946.
- NAD + 1-Naphthalenemethanol ⇌ H+ + NADH + 1-Naphthaldehyde in the cytosol. 1-hydroxymethylnaphthalene:NAD+ oxidoreductase (EC 1.1.1.1), encoded by CP001107_1_1973 or CP001107_1_86 or CP001107_1_946.
- NAD + (2-Naphthyl)methanol ⇌ H+ + NADH + 2-Naphthaldehyde in the cytosol. (2-naphthyl)methanol:NAD+ oxidoreductase (EC 1.1.1.1), encoded by CP001107_1_1973 or CP001107_1_86 or CP001107_1_946.
- H+ + NADH + Chloral hydrate → H2O + NAD + Trichloroethanol in the cytosol. Trichloroethanol:NAD+ oxidoreductase (EC 1.1.1.1), encoded by CP001107_1_1973 or CP001107_1_86 or CP001107_1_946.
- H+ + NADH + Aldophosphamide ⇌ NAD + Alcophosphamide in the cytosol. alcophosphamide:NAD+ oxidoreductase (EC 1.1.1.1), encoded by CP001107_1_1973 or CP001107_1_86 or CP001107_1_946.
- NAD + 2-Phenyl-1,3-propanediol monocarbamate ⇌ H+ + NADH + 3-Carbamoyl-2-phenylpropionaldehyde in the cytosol. 2-phenyl-1,3-propanediol monocarbamate:NAD+ oxidoreductase (EC 1.1.1.1), encoded by CP001107_1_1973 or CP001107_1_86 or CP001107_1_946.
- NAD + 4-Hydroxy-5-phenyltetrahydro-1,3-oxazin-2-one ⇌ H+ + NADH + 5-Phenyl-1,3-oxazinane-2,4-dione in the cytosol. 4-hydroxy-5-phenyltetrahydro-1,3-oxazin-2-one:NAD+ oxidoreductase (EC 1.1.1.1), encoded by CP001107_1_1973 or CP001107_1_86 or CP001107_1_946.
- CO2 + 2-methylpropanal → H+ + 3-Methyl-2-oxobutanoate in the cytosol. 3-Methyl-2-oxobutanoate decarboxylase (EC 4.1.1.72), no gene assigned.
- H+ + NADH + 2-methylpropanal → NAD + Isobutyl alcohol in the cytosol. aldehyde dehydrogenase (isobutyl alcohol, NAD) (EC 1.1.1.1), encoded by CP001107_1_1973 or CP001107_1_86 or CP001107_1_946.
- NAD + trans-3-Chloro-2-propene-1-ol ⇌ H+ + NADH + 3-Chloroallyl aldehyde in the cytosol. trans-3-Chloro-2-propene-1-ol:NAD+ oxidoreductase (EC 1.1.1.1), encoded by CP001107_1_1973 or CP001107_1_86 or CP001107_1_946.
- NAD + cis-3-Chloro-2-propene-1-ol ⇌ H+ + NADH + cis-3-Chloroallyl aldehyde in the cytosol. cis-3-Chloro-2-propene-1-ol:NAD+ oxidoreductase (EC 1.1.1.1), encoded by CP001107_1_1973 or CP001107_1_86 or CP001107_1_946.

Genes: CP001107_1_1973, CP001107_1_86, CP001107_1_946, CP001107_1_2208, CP001107_1_3064, CP001107_1_2104